One subsystem of 645463.57.PATRIC.KEGGprot.bhi (csbl/cdifficile_diet_interactions), a genome-scale metabolic model of an organism or community that the file does not name: 3 reactions and 2 genes.
The model file names no subsystems; reactions are grouped by the subsystem or pathway that their identifiers have in BiGG, VMH, KEGG or MetaCyc, so a group may be only a fragment of its pathway.
Gene identifiers with a prefix, such as pfu:PF0075, appear to be sequence matches in KEGG and can belong to other species.

1. 2-phenyl-1,3-propanediol monocarbamate:NAD+ oxidoreductase, EC 1.1.1.1
   2-Phenyl-1,3-propanediol monocarbamate + NAD ⇌ 3-Carbamoyl-2-phenylpropionaldehyde + NADH + H+  (cytosol)
   Genes: pfu:PF0075 or toc:Toce_0214

2. 4-hydroxy-5-phenyltetrahydro-1,3-oxazin-2-one:NAD+ oxidoreductase, EC 1.1.1.1
   4-Hydroxy-5-phenyltetrahydro-1,3-oxazin-2-one + NAD → 5-Phenyl-1,3-oxazinane-2,4-dione + NADH + H+  (cytosol)
   Genes: pfu:PF0075 or toc:Toce_0214

3. alcophosphamide:NAD+ oxidoreductase, EC 1.1.1.1
   Aldophosphamide + NADH + H+ ⇌ Alcophosphamide + NAD  (cytosol)
   Genes: pfu:PF0075 or toc:Toce_0214

Subsystem: Drug metabolism - cytochrome P450